MegaModel for ASV01281;seqs=8341;samples=151 from 1 members (ModelSEED/MicrobiomeNotebooks): Valine, leucine, and isoleucine metabolism
Organism: Eubacterium ventriosum ATCC 27560
19 reactions and 11 genes.
The model file names no subsystems; reactions are grouped by the subsystem or pathway that their identifiers have in BiGG, VMH, KEGG or MetaCyc, so a group may be only a fragment of its pathway.

1. acyl-CoA dehydrogenase (Isobutiryl-CoA), EC 1.3.8.1
   2 isobutyryl-CoA(4-) + O2 → 2 2-Methylprop-2-enoyl-CoA + 2 Water  (cytosol)
   Genes: 411463.4.peg.2409

2. dihydroxy-acid dehydratase (2,3-dihydroxy-3-methylbutanoate), EC 4.2.1.9
   (R)-2,3-Dihydroxy-3-methylbutanoate → 3-methyl-2-oxobutanoate + Water  (cytosol)
   Genes: 411463.4.403.peg

3. 3-methyl-2-oxobutanoate synthase, EC 2.3.3.13, 4.1.3.12
   3-Carboxy-3-hydroxy-4-methylpentanoate + Coenzyme A + proton ⇌ 3-methyl-2-oxobutanoate + Acetyl-CoA + Water  (cytosol)
   Genes: 411463.4.167.peg

4. Valine Transaminase, EC 2.6.1.42, 2.6.1.6
   L-valine + 2-Oxoglutarate ⇌ 3-methyl-2-oxobutanoate + L-glutamate  (cytosol)
   Genes: 411463.4.2404_18.peg

5. Isoleucine Transaminase, EC 2.6.1.42
   L-isoleucine + 2-Oxoglutarate ⇌ 3-methyl-2-oxopentanoate + L-glutamate  (cytosol)
   Genes: 411463.4.2404_18.peg

6. Leucine Transaminase, EC 2.6.1.42, 2.6.1.6, 2.6.1.67
   2-Oxoglutarate + L-leucine ⇌ 4-methyl-2-oxopentanoate + L-glutamate  (cytosol)
   Genes: 411463.4.2404_18.peg

7. 3-isopropylmalate dehydrogenase (EC 1.1.1.85)
   3-Carboxy-2-hydroxy-4-methylpentanoate + Nicotinamide adenine dinucleotide ⇌ 3-Carboxy-4-methyl-2-oxopentanoate + proton + Nicotinamide adenine dinucleotide - reduced  (cytosol)
   Genes: 411463.4.402.peg

8. 2-Oxo-4-methyl-3-carboxypentanoate decarboxylation, EC 1.1.1.85
   3-Carboxy-4-methyl-2-oxopentanoate + proton → 4-methyl-2-oxopentanoate + Carbon dioxide  (cytosol)

9. 3-isopropylmalate dehydratase, EC 4.2.1.33
   3-Carboxy-2-hydroxy-4-methylpentanoate ⇌ 2-Isopropylmaleate + Water  (cytosol)
   Genes: 411463.4.948_16.peg

10. 2-isopropylmalate hydratase, EC 4.2.1.33
   2-Isopropylmaleate + Water ⇌ 3-Carboxy-3-hydroxy-4-methylpentanoate  (cytosol)
   Genes: 411463.4.948_16.peg

11. ketol-acid reductoisomerase (2,3-dihydroxy-3-methylbutanoate), EC 1.1.1.86
   (R)-2,3-Dihydroxy-3-methylbutanoate + Nicotinamide adenine dinucleotide phosphate ⇌ (S)-2-Acetolactate + proton + Nicotinamide adenine dinucleotide phosphate - reduced  (cytosol)
   Genes: 411463.4.942.peg

12. (S)-2-Acetolactate isomerase, EC 5.4.99.3, 1.1.1.86
   (S)-2-Acetolactate ⇌ 2-Oxo-3-hydroxyisovalerate  (cytosol)
   Genes: 411463.4.942.peg

13. ketol-acid reductoisomerase (2,3-dihydroxy-3-methylbutanoate), EC 1.1.1.86
   (R)-2,3-Dihydroxy-3-methylbutanoate + Nicotinamide adenine dinucleotide phosphate ⇌ 2-Oxo-3-hydroxyisovalerate + proton + Nicotinamide adenine dinucleotide phosphate - reduced  (cytosol)
   Genes: 411463.4.942.peg

14. L-Threonine Deaminase, EC 4.3.1.19
   L-threonine → 2-Oxobutanoate + Ammonium  (cytosol)
   Genes: 411463.4.1849_1.peg

15. (S)-2-Aceto-2-hydroxybutanoate pyruvate-lyase (carboxylating), EC 2.2.1.6
   2-Oxobutanoate + Hydroxy ethyl Thiamin diphosphate ⇌ Thiamine diphosphate + (S)-2-Aceto-2-hydroxybutanoate  (cytosol)
   Genes: 411463.4.404_6.peg or 411463.4.941_7.peg

16. (S)-2-Aceto-2-hydroxybutanoate isomerase, EC 1.1.1.86, 5.4.99.3
   (S)-2-Aceto-2-hydroxybutanoate ⇌ (R)-3-Hydroxy-3-methyl-2-oxopentanoate  (cytosol)
   Genes: 411463.4.peg.942

17. (R)-2,3-Dihydroxy-3-methylpentanoate:NADP+ oxidoreductase, EC 1.1.1.86
   (R)-2,3-Dihydroxy-3-methylpentanoate + Nicotinamide adenine dinucleotide phosphate ⇌ (R)-3-Hydroxy-3-methyl-2-oxopentanoate + Nicotinamide adenine dinucleotide phosphate - reduced + proton  (cytosol)
   Genes: 411463.4.peg.942

18. ketol-acid reductoisomerase (2-Acetolactate), EC 1.1.1.86
   (S)-2-Aceto-2-hydroxybutanoate + proton + Nicotinamide adenine dinucleotide phosphate - reduced ⇌ (R)-2,3-Dihydroxy-3-methylpentanoate + Nicotinamide adenine dinucleotide phosphate  (cytosol)
   Genes: 411463.4.942.peg

19. Dihydroxy-acid dehydratase (2,3-dihydroxy-3-methylpentanoate), EC 4.2.1.9
   (R)-2,3-Dihydroxy-3-methylpentanoate → 3-methyl-2-oxopentanoate + Water  (cytosol)
   Genes: 411463.4.403.peg

Genes: 411463.4.peg.942, 411463.4.167.peg, 411463.4.404_6.peg, 411463.4.941_7.peg, 411463.4.peg.2409, 411463.4.942.peg, 411463.4.403.peg, 411463.4.2404_18.peg, 411463.4.402.peg, 411463.4.948_16.peg, 411463.4.1849_1.peg